One subsystem of 1208 (emmaatlls/git_repository_emma), a genome-scale metabolic model of an organism or community that the file does not name: 11 reactions and 25 genes.
The model file names no subsystems; reactions are grouped by the subsystem or pathway that their identifiers have in BiGG, VMH, KEGG or MetaCyc, so a group may be only a fragment of its pathway.

1. Glycerate kinase, EC 2.7.1.165, 2.7.1.31
   ATP + (R)-Glycerate => D-Glycerate 2-phosphate + ADP + H+  (cytosol)
   Genes: GJPKOK_03949
   Rhea 27377, 27378; KEGG R08572; MetaNetX MNXR100329

2. Phosphoglycerate dehydrogenase, EC 1.1.1.95
   3-Phospho-D-glycerate + NAD+ => 3-Phosphohydroxypyruvate + H+ + NADH  (cytosol)
   Genes: GJPKOK_03207 or GJPKOK_03216 or GJPKOK_03553 or GJPKOK_03554 or (GJPKOK_01737 and GJPKOK_03207)
   Rhea 12641, 12642; KEGG R01513; MetaNetX MNXR102527

3. Phosphoserine transaminase, EC 2.6.1.52
   3-Phosphohydroxypyruvate + L-Glutamate => 2-Oxoglutarate + O-Phospho-L-serine  (cytosol)
   Genes: GJPKOK_03354
   Rhea 14329, 14330; KEGG R04173; MetaNetX MNXR103225

4. Phosphoserine phosphatase (L-serine), EC 3.1.3.3
   H2O + O-Phospho-L-serine => Phosphate + L-Serine  (cytosol)
   Genes: GJPKOK_00109 and GJPKOK_00883 and GJPKOK_02158
   Rhea 21208, 21209; KEGG R00582; MetaNetX MNXR103260

5. Glycine hydroxymethyltransferase, reversible, EC 2.1.2.1
   L-Serine + 5,6,7,8-Tetrahydrofolate <=> Glycine + H2O + 5,10-Methylenetetrahydrofolate  (cytosol)
   Genes: GJPKOK_00463 or GJPKOK_02933
   Rhea 15481, 15482; KEGG R00945; MetaNetX MNXR100142

6. Glycine C-acetyltransferase, EC 2.3.1.29, 2.3.1.37
   Acetyl-CoA + Glycine <=> L-2-Amino-3-oxobutanoate + CoA  (cytosol)
   Genes: GJPKOK_02743
   Rhea 20736, 20737; KEGG R00371; MetaNetX MNXR100313

7. L-serine dehydrogenase, EC 1.1.1.276
   NADP+ + L-Serine <=> 2-Aminomalonate semialdehyde + H+ + NADPH  (cytosol)
   Genes: GJPKOK_01869
   Rhea 21596, 21597; KEGG R06126; MetaNetX MNXR101242

8. L-serine deaminase, EC 4.3.1.15, 4.3.1.17, 4.3.1.19
   L-Serine => Ammonium + Pyruvate  (cytosol)
   Genes: GJPKOK_00470 or GJPKOK_02891 or GJPKOK_03380
   Rhea 19169, 19170; KEGG R00220, R00223; MetaNetX MNXR104339

9. Sarcosine oxidase, EC 1.5.3.1
   H2O + O2 + Sarcosine => Formaldehyde + Glycine + Hydrogen peroxide  (cytosol)
   Genes: GJPKOK_00464 and GJPKOK_00466 and GJPKOK_00467 and GJPKOK_00468
   Rhea 13313, 13314; KEGG R00610; MetaNetX MNXR104272

10. D-serine deaminase, EC 4.3.1.18
   D-Serine => Ammonium + Pyruvate  (cytosol)
   Genes: GJPKOK_00479 or GJPKOK_03380
   Rhea 13977, 13978; KEGG R00221; MetaNetX MNXR104338

11. L-threonine dehydrogenase, EC 1.1.1.103
   NAD+ + L-Threonine => L-2-Amino-3-oxobutanoate + H+ + NADH  (cytosol)
   Genes: GJPKOK_01696 or GJPKOK_01947 or GJPKOK_02744
   Rhea 13161, 13162; KEGG R01465; MetaNetX MNXR103402

Genes: GJPKOK_00463, GJPKOK_02933, GJPKOK_02743, GJPKOK_03949, GJPKOK_01869, GJPKOK_03207, GJPKOK_03216, GJPKOK_03553, GJPKOK_03554, GJPKOK_01737, GJPKOK_03354, GJPKOK_00109, GJPKOK_00883, GJPKOK_02158, GJPKOK_00464, GJPKOK_00466, GJPKOK_00467, GJPKOK_00468, GJPKOK_00479, GJPKOK_03380, GJPKOK_00470, GJPKOK_02891, GJPKOK_01696, GJPKOK_01947, GJPKOK_02744

Subsystem: Glycine and Serine Metabolism